Chondroitin / heparan sulfate biosynthesis in Mus musculus
Subsystem of 1752-0509-4-140-s5 (pvilaca/metabolicmodels), a genome-scale metabolic model of Mus musculus. It holds 45 reactions and 43 genes.

reaction | equation | compartment | EC | gene rule | PMID
GALTg: UDP-D-galactose:D-xylose galactosyltransferase, Golgi apparatus | UDPgalactose + Xyl-L-Ser (protein) → H+ + Gal-Xyl-L-Ser (protein) + UDP C9H11N2O12P2 | Golgi apparatus | - | B4galt7 | -
GALT2g: UDP-D-galactose:galactosylxylose galactosyltransferase, Golgi apparatus | Gal-Xyl-L-Ser (protein) + UDPgalactose → H+ + (Gal)2-Xyl-L-Ser (protein) + UDP C9H11N2O12P2 | Golgi apparatus | 2.4.1.134 | B3galt6 | -
GLCATg: UDP-D-glucuronate:galactosylgalactosylxylose glucuronosyltransferase, Golgi apparatus | (Gal)2-Xyl-L-Ser (protein) + UDP-D-glucuronate → cs,hs_linkage(g) + H+ + UDP C9H11N2O12P2 | Golgi apparatus | - | (B3gat1) or (B3gat2) or (B3gat1) or (B3gat3) | -
GALNACT1g: UDPGal-chondroitin acetylgalactosaminyltransferase I, Golgi | cs,hs_linkage(g) + UDP-N-acetyl-D-galactosamine → Chondroitin sulfate precursor (GalNAc-GlcA-(Gal)2-Xyl-L-Ser (protein)) + H+ + UDP C9H11N2O12P2 | Golgi apparatus | - | (Csgalnact1) or (Csgalnact2) | -
S4T1g: Chondroitin 4-sulfotransferase, Golgi apparatus | Chondroitin sulfate precursor (GalNAc-GlcA-(Gal)2-Xyl-L-Ser (protein)) + 2 3'-Phosphoadenylyl sulfate → cs_a,b,e_pre1(g) + 2 H+ + 2 Adenosine 3',5'-bisphosphate | Golgi apparatus | - | (Chst14) or (Chst11) or (Chst13) or (Chst12) | -
GLCAT2g: Chondroitin glucuronyltransferase II, Golgi apparatus | cs_a,b,e_pre1(g) + UDP-D-glucuronate → cs_a,b_pre2(g) + H+ + UDP C9H11N2O12P2 | Golgi apparatus | - | (54480) or (Chsy3) or (Chpf) and (Chsy1) | -
GALNACT2g: Uridine diphosphoacetylgalactosamine-chondroitin acetylgalactosaminyltransferase II, Golgi | cs_a,b_pre2(g) + UDP-N-acetyl-D-glucosamine → cs_a,b_pre3(g) + H+ + UDP C9H11N2O12P2 | Golgi apparatus | - | (Csgalnact1) or (Chpf) and (Chsy1) or (Csgalnact2) or (Chsy3) | -
GLCAE1g: Chondroitin-glucuronate 5-epimerase | cs_a,b_pre3(g) → Chondroitin sulfate B (IdoA2S-GalNAc4S), precursor 4 | Golgi apparatus | - | - | -
S4T6g: Chondroitin 4-sulfotransferase, Golgi apparatus | Chondroitin sulfate B (IdoA2S-GalNAc4S), precursor 4 + 3'-Phosphoadenylyl sulfate → Chondroitin sulfate B (IdoA2S-GalNAc4s), precursor 5 + H+ + Adenosine 3',5'-bisphosphate | Golgi apparatus | - | (Chst13) or (Chst14) or (Chst11) or (Chst12) | -
S2T3g: Uronyl 2-sulfotransferase, Golgi | Chondroitin sulfate B (IdoA2S-GalNAc4s), precursor 5 + 3'-Phosphoadenylyl sulfate → Chondroitin sulfate B / dermatan sulfate (IdoA2S-GalNAc4S) proteoglycan + H+ + Adenosine 3',5'-bisphosphate | Golgi apparatus | - | Ust | -
S4T2g: Chondroitin 4-sulfotransferase, Golgi apparatus | cs_a,b_pre3(g) + 3'-Phosphoadenylyl sulfate → Chondroitin sulfate A (GalNAc4S-GlcA) proteoglycan + H+ + Adenosine 3',5'-bisphosphate | Golgi apparatus | - | (Chst14) or (Chst11) or (Chst13) or (Chst12) | -
S6T22g: Chondroitin 6-sulfotransferase, Golgi apparatus | cs_a,b,e_pre1(g) + 2 3'-Phosphoadenylyl sulfate → Chondroitin sulfate E (GalNAc4,6diS-GlcA), precursor 2 + 2 H+ + 2 Adenosine 3',5'-bisphosphate | Golgi apparatus | - | Chst7 | -
GLCAT5g: Chondroitin glucuronyltransferase II, Golgi apparatus | Chondroitin sulfate E (GalNAc4,6diS-GlcA), precursor 2 + UDP-D-glucuronate → Chondroitin sulfate E (GalNAc4,6diS-GlcA), precursor 3 + H+ + UDP C9H11N2O12P2 | Golgi apparatus | - | (54480) or (Chsy3) or (Chpf) and (Chsy1) | -
GALNACT5g: Uridine diphosphoacetylgalactosamine-chondroitin acetylgalactosaminyltransferase II, Golgi | Chondroitin sulfate E (GalNAc4,6diS-GlcA), precursor 3 + UDP-N-acetyl-D-glucosamine → Chondroitin sulfate E (GalNAc4,6diS-GlcA), precursor 4 + H+ + UDP C9H11N2O12P2 | Golgi apparatus | - | (Csgalnact2) or (Csgalnact1) or (Chsy3) or (Chpf) and (Chsy1) | -
S4T3g: Chondroitin 4-sulfotransferase, Golgi apparatus | Chondroitin sulfate E (GalNAc4,6diS-GlcA), precursor 4 + 3'-Phosphoadenylyl sulfate → Chondroitin sulfate E (GalNAc4,6diS-GlcA), precursor 5a + H+ + Adenosine 3',5'-bisphosphate | Golgi apparatus | - | (Chst14) or (Chst11) or (Chst13) or (Chst12) | -
S6T23g: Chondroitin 6-sulfotransferase, Golgi apparatus | Chondroitin sulfate E (GalNAc4,6diS-GlcA), precursor 5a + 3'-Phosphoadenylyl sulfate → Chondroitin sulfate E (GalNAc4,6diS-GlcA) proteoglycan + H+ + Adenosine 3',5'-bisphosphate | Golgi apparatus | - | Chst7 | -
S6T24g: Chondroitin 6-sulfotransferase, Golgi apparatus | Chondroitin sulfate E (GalNAc4,6diS-GlcA), precursor 4 + 3'-Phosphoadenylyl sulfate → Chondroitin sulfate E (GalNAc4,6diS-GlcA), precursor 5b + H+ + Adenosine 3',5'-bisphosphate | Golgi apparatus | - | (Chst3) or (Chst7) | -
S4T5g: Chondroitin 4-sulfotransferase, Golgi apparatus | Chondroitin sulfate E (GalNAc4,6diS-GlcA), precursor 5b + 3'-Phosphoadenylyl sulfate → Chondroitin sulfate E (GalNAc4,6diS-GlcA) proteoglycan + H+ + Adenosine 3',5'-bisphosphate | Golgi apparatus | - | - | -
S6T19g: Chondroitin 6-sulfotransferase, Golgi apparatus | Chondroitin sulfate precursor (GalNAc-GlcA-(Gal)2-Xyl-L-Ser (protein)) + 2 3'-Phosphoadenylyl sulfate → cs_c,d,e_pre1(g) + 2 H+ + 2 Adenosine 3',5'-bisphosphate | Golgi apparatus | - | (Chst3) or (Chst7) | -
GLCAT3g: Chondroitin glucuronyltransferase II, Golgi apparatus | cs_c,d,e_pre1(g) + UDP-D-glucuronate → Chondroitin sulfate C (GalNAc6S-GlcA), precursor 2 + H+ + UDP C9H11N2O12P2 | Golgi apparatus | - | (54480) or (Chsy3) or (Chpf) and (Chsy1) | -
GALNACT3g: Uridine diphosphoacetylgalactosamine-chondroitin acetylgalactosaminyltransferase II, Golgi | Chondroitin sulfate C (GalNAc6S-GlcA), precursor 2 + UDP-N-acetyl-D-glucosamine → Chondroitin sulfate C (GalNAc6S-GlcA), precursor 3 + H+ + UDP C9H11N2O12P2 | Golgi apparatus | - | (Csgalnact1) or (Chpf) and (Chsy1) or (Csgalnact2) or (Chsy3) | -
S6T20g: Chondroitin 6-sulfotransferase, Golgi apparatus | Chondroitin sulfate C (GalNAc6S-GlcA), precursor 3 + 3'-Phosphoadenylyl sulfate → Chondroitin sulfate C (GalNAc6S-GlcA) proteoglycan + H+ + Adenosine 3',5'-bisphosphate | Golgi apparatus | - | (Chst3) or (Chst7) | -
S2T1g: Chondroitin 2-sulfotransferase, Golgi | cs_c,d,e_pre1(g) + 3'-Phosphoadenylyl sulfate → Chondroitin sulfate D (GlcNAc6S-GlcA2S) precursor 2 + H+ + Adenosine 3',5'-bisphosphate | Golgi apparatus | - | Ust | -
GLCAT4g: Chondroitin glucuronyltransferase II, Golgi apparatus | Chondroitin sulfate D (GlcNAc6S-GlcA2S) precursor 2 + UDP-D-glucuronate → Chondroitin sulfate D (GlcNAc6S-GlcA2S), precursor 3 + H+ + UDP C9H11N2O12P2 | Golgi apparatus | - | (54480) or (Chsy3) or (Chpf) and (Chsy1) | -
GALNACT4g: Uridine diphosphoacetylgalactosamine-chondroitin acetylgalactosaminyltransferase II, Golgi | Chondroitin sulfate D (GlcNAc6S-GlcA2S), precursor 3 + UDP-N-acetyl-D-glucosamine → Chondroitin sulfate D (GlcNAc6S-GlcA2S), precursor 4 + H+ + UDP C9H11N2O12P2 | Golgi apparatus | - | (Csgalnact1) or (Chpf) and (Chsy1) or (Csgalnact2) or (Chsy3) | -
S6T21g: Chondroitin 6-sulfotransferase, Golgi apparatus | Chondroitin sulfate D (GlcNAc6S-GlcA2S), precursor 4 + 3'-Phosphoadenylyl sulfate → Chondroitin sulfate D (GlcNAc6S-GlcA2S), precursor 5 + H+ + Adenosine 3',5'-bisphosphate | Golgi apparatus | - | (Chst3) or (Chst7) | -
S2T2g: Chondroitin 2-sulfotransferase, Golgi | Chondroitin sulfate D (GlcNAc6S-GlcA2S), precursor 5 + 3'-Phosphoadenylyl sulfate → Chondroitin sulfate D (GlcNAc6S-GlcA2S) proteoglycan + H+ + Adenosine 3',5'-bisphosphate | Golgi apparatus | - | Ust | -
S4T4g: Chondroitin 4-sulfotransferase, Golgi apparatus | cs_c,d,e_pre1(g) + 2 3'-Phosphoadenylyl sulfate → Chondroitin sulfate E (GalNAc4,6diS-GlcA), precursor 2 + 2 H+ + 2 Adenosine 3',5'-bisphosphate | Golgi apparatus | - | - | -
GLCNACT1g: Alpha-N-acetylglucosaminyltransferase I, Golgi apparatus | cs,hs_linkage(g) + UDP-N-acetyl-D-glucosamine → H+ + Heparan sulfate, precursor 1 + UDP C9H11N2O12P2 | Golgi apparatus | - | (Extl3) or (Extl2) | -
GLCAT6g: Heparan glucuronyltransferase II | Heparan sulfate, precursor 1 + UDP-D-glucuronate → H+ + Heparan sulfate, precursor 2 + UDP C9H11N2O12P2 | Golgi apparatus | - | (Ext1 and Ext2) or (Ext1 and Ext2) | -
GLCNACT2g: Alpha-N-acetylglucosaminyltransferase II | Heparan sulfate, precursor 2 + UDP-N-acetyl-D-glucosamine → H+ + Heparan sulfate, precursor 3 + UDP C9H11N2O12P2 | Golgi apparatus | - | (Ext1 and Ext2) or (Extl3) or (Ext1 and Ext2) or (Extl1) | -
GLCAT7g: Heparan glucuronyltransferase II | Heparan sulfate, precursor 3 + UDP-D-glucuronate → H+ + Heparan sulfate, precursor 4 + UDP C9H11N2O12P2 | Golgi apparatus | - | (Ext1 and Ext2) or (Ext1 and Ext2) | -
GLCNACT3g: Alpha-N-acetylglucosaminyltransferase II | Heparan sulfate, precursor 4 + UDP-N-acetyl-D-glucosamine → H+ + Heparan sulfate, precursor 5 + UDP C9H11N2O12P2 | Golgi apparatus | - | (Ext1 and Ext2) or (Extl3) or (Ext1 and Ext2) or (Extl1) | -
GLCAT8g: Heparan glucuronyltransferase II | Heparan sulfate, precursor 5 + UDP-D-glucuronate → H+ + Heparan sulfate, precursor 6 + UDP C9H11N2O12P2 | Golgi apparatus | - | (Ext1 and Ext2) or (Ext1 and Ext2) | -
GLCNACT4g: Alpha-N-acetylglucosaminyltransferase II | Heparan sulfate, precursor 6 + UDP-N-acetyl-D-glucosamine → H+ + Heparan sulfate, precursor 7 + UDP C9H11N2O12P2 | Golgi apparatus | - | (Ext1 and Ext2) or (Extl3) or (Ext1 and Ext2) or (Extl1) | -
GLCAT9g: Heparan glucuronyltransferase II | Heparan sulfate, precursor 7 + UDP-D-glucuronate → H+ + Heparan sulfate, precursor 8 + UDP C9H11N2O12P2 | Golgi apparatus | - | (Ext1 and Ext2) or (Ext1 and Ext2) | -
GLCNACT5g: Alpha-N-acetylglucosaminyltransferase II | Heparan sulfate, precursor 8 + UDP-N-acetyl-D-glucosamine → H+ + Heparan sulfate, precursor 9 + UDP C9H11N2O12P2 | Golgi apparatus | - | (Ext1 and Ext2) or (Extl3) or (Ext1 and Ext2) or (Extl1) | -
GLCNACDASg: GlcNAc N-deacetylase / N-sulfotransferase | 4 H2O + Heparan sulfate, precursor 9 + 4 3'-Phosphoadenylyl sulfate → 4 Acetate + 4 H+ + Heparan sulfate, precursor 10 + 4 Adenosine 3',5'-bisphosphate | Golgi apparatus | - | (Ndst4) or (Ndst1) or (Ndst3) or (Ndst2) | -
GLCAE2g: Heparosan-N-sulfate-glucuronate 5-epimerase | Heparan sulfate, precursor 10 → Heparan sulfate, precursor 11 | Golgi apparatus | - | Glce | -
S2T4g: Uronyl 2-sulfotransferase, Golgi | Heparan sulfate, precursor 11 + 2 3'-Phosphoadenylyl sulfate → 2 H+ + Heparan sulfate, precursor 12 + 2 Adenosine 3',5'-bisphosphate | Golgi apparatus | - | Hs2st1 | -
S6T25g: Heparan sulfate 6-sulfotransferase, Golgi apparatus | Heparan sulfate, precursor 12 + 3 3'-Phosphoadenylyl sulfate → 3 H+ + Heparan sulfate, precursor 13 + 3 Adenosine 3',5'-bisphosphate | Golgi apparatus | - | (Hs6st3) or (Hs6st1) or (Hs6st2) or (Hs6st2) | -
S3T1g: Heparin-glucosamine 3-O-sulfotransferase | Heparan sulfate, precursor 13 + 3'-Phosphoadenylyl sulfate → H+ + Heparan sulfate, precursor 14 + Adenosine 3',5'-bisphosphate | Golgi apparatus | - | (Hs3st1) or (Hs3st4) or (Hs3st5) | -
S3T2g: Heparin-glucosamine 3-O-sulfotransferase | Heparan sulfate, precursor 14 + 3'-Phosphoadenylyl sulfate → H+ + Heparan sulfate, precursor 15 + Adenosine 3',5'-bisphosphate | Golgi apparatus | - | (Hs3st2) or (Hs3st4) or (Hs3st5) | -
S3T3g: Heparin-glucosamine 3-O-sulfotransferase | Heparan sulfate, precursor 15 + 3'-Phosphoadenylyl sulfate → H+ + Heparan sulfate proteoglycan + Adenosine 3',5'-bisphosphate | Golgi apparatus | - | (Hs3st4) or (9952) or (Hs3st3a1) or (Hs3st3b1) or (9954) or (Hs3st6) | -
XYLTer: UDP-xylose:protein xylosyltransferase, endoplasmic reticulum | Ser-Gly/Ala-X-Gly(r) + UDP-D-xylose → H+ + UDP C9H11N2O12P2 + Xyl-L-Ser (protein) | endoplasmic reticulum | - | (Xylt1) or (Xylt2) | -

Genes: Csgalnact1, Csgalnact2, Chpf, Chsy1, Chsy3, B3galt6, B4galt7, Glce, 54480, Ext1, Ext2, B3gat1, B3gat2, B3gat3, Ndst4, Ndst1, Ndst3, Ndst2, Extl3, Extl2, Extl1, Ust, Hs2st1, Hs3st1, Hs3st4, Hs3st5, Hs3st2, 9952, Hs3st3a1, Hs3st3b1, 9954, Hs3st6, Chst14, Chst11, Chst13, Chst12, Chst3, Chst7, Hs6st3, Hs6st1, Hs6st2, Xylt1, Xylt2